# Microbial metabolism in diverse environments - Shewanella carassii (part 1 of 2)
KEGG pathway scaa01120
Organism: Shewanella carassii (Prokaryotes > Bacteria > other Gammaproteobacteria > Shewanella)
The steps and any description are KEGG's general ones. This genome's genes are matched to them by orthology.
Only part of this genome's gene assignments is listed here.
Class: Pathway map

[Methylcitrate cycle (module M00982, complete in this genome)]
1) Oxaloacetate + Propanoyl-CoA <=> 2-Methylcitrate. 2-Methylcitrate + CoA <=> Propanoyl-CoA + Oxaloacetate + H2O (R00931, EC 2.3.3.5). Catalysed by 2-methylcitrate synthase: prpC (TUM17387_03130).
2) 2-Methylcitrate <=> 2-Methyl-trans-aconitate. 2-Methylcitrate <=> 2-Methyl-trans-aconitate + H2O (R11263, EC 4.2.1.117). Catalysed by 2-methylcitrate dehydratase (2-methyl-trans-aconitate forming): TUM17387_03120.
3) 2-Methyl-trans-aconitate <=> (Z)-But-2-ene-1,2,3-tricarboxylate (R11264, EC 5.3.3.-). Catalysed by 2-methylaconitate isomerase: TUM17387_03110.
4) (Z)-But-2-ene-1,2,3-tricarboxylate <=> (2S,3R)-3-Hydroxybutane-1,2,3-tricarboxylate. (2S,3R)-3-Hydroxybutane-1,2,3-tricarboxylate <=> (Z)-But-2-ene-1,2,3-tricarboxylate + H2O (R04425, EC 4.2.1.99). Catalysed by aconitate hydratase 2 / 2-methylisocitrate dehydratase: acnB (TUM17387_03920).
5) (2S,3R)-3-Hydroxybutane-1,2,3-tricarboxylate <=> Succinate. (2S,3R)-3-Hydroxybutane-1,2,3-tricarboxylate <=> Pyruvate + Succinate (R00409, EC 4.1.3.30). Catalysed by isocitrate/methylisocitrate lyase: aceA (TUM17387_26330); methylisocitrate lyase: prpB (TUM17387_03140).
6) Succinate <=> Fumarate. Quinone + Succinate <=> Hydroquinone + Fumarate (R02164, EC 1.3.5.1). Catalysed by succinate dehydrogenase flavoprotein subunit: frdA (TUM17387_34840); succinate dehydrogenase flavoprotein subunit: sdhA (TUM17387_15570); succinate dehydrogenase iron-sulfur subunit: sdhB (TUM17387_15580); succinate dehydrogenase cytochrome b subunit: sdhC (TUM17387_15550); succinate dehydrogenase membrane anchor subunit: sdhD (TUM17387_15560); succinate dehydrogenase iron-sulfur subunit: frdB (TUM17387_34830); succinate dehydrogenase subunit C: frdC_1 (TUM17387_34850), frdC_2 (TUM17387_34860).
7) Fumarate <=> (S)-Malate. (S)-Malate <=> Fumarate + H2O (R01082, EC 4.2.1.2). Catalysed by fumarate hydratase, class I: fumB (TUM17387_20870); fumarate hydratase, class II: fumC (TUM17387_06610).
8) (S)-Malate <=> Oxaloacetate. (S)-Malate + NAD+ <=> Oxaloacetate + NADH + H+ (R00342, EC 1.1.1.37). Catalysed by malate dehydrogenase: mdh (TUM17387_29800).

[Pentose phosphate pathway, non-oxidative phase, fructose-6P => ribose-5P (module M00007, complete in this genome)]
1) D-Fructose 6-phosphate + D-Glyceraldehyde 3-phosphate <=> D-Erythrose 4-phosphate + D-Xylulose 5-phosphate (R01067, EC 2.2.1.1). Catalysed by transketolase: tkt1 (TUM17387_30730).
2) D-Erythrose 4-phosphate + D-Fructose 6-phosphate <=> Sedoheptulose 7-phosphate + D-Glyceraldehyde 3-phosphate. Sedoheptulose 7-phosphate + D-Glyceraldehyde 3-phosphate <=> D-Erythrose 4-phosphate + D-Fructose 6-phosphate (R08575, EC 2.2.1.2). Catalysed by transaldolase: tal (TUM17387_11670).
3) Sedoheptulose 7-phosphate + D-Glyceraldehyde 3-phosphate <=> D-Ribose 5-phosphate + D-Xylulose 5-phosphate (R01641, EC 2.2.1.1). Catalysed by transketolase: tkt1.
4) D-Xylulose 5-phosphate <=> D-Ribulose 5-phosphate. D-Ribulose 5-phosphate <=> D-Xylulose 5-phosphate (R01529, EC 5.1.3.1). Catalysed by ribulose-phosphate 3-epimerase: rpe (TUM17387_02560).
5) D-Ribulose 5-phosphate <=> D-Ribose 5-phosphate. D-Ribose 5-phosphate <=> D-Ribulose 5-phosphate (R01056, EC 5.3.1.6). Catalysed by ribose 5-phosphate isomerase A: rpiA (TUM17387_08470).

[Entner-Doudoroff pathway, glucose-6P => glyceraldehyde-3P + pyruvate (module M00008, complete in this genome)]
1) beta-D-Glucose 6-phosphate <=> D-Glucono-1,5-lactone 6-phosphate. beta-D-Glucose 6-phosphate + NADP+ <=> D-Glucono-1,5-lactone 6-phosphate + NADPH + H+ (R02736, EC 1.1.1.363, 1.1.1.49). Catalysed by glucose-6-phosphate 1-dehydrogenase: zwf (TUM17387_18700).
2) D-Glucono-1,5-lactone 6-phosphate <=> 6-Phospho-D-gluconate. D-Glucono-1,5-lactone 6-phosphate + H2O <=> 6-Phospho-D-gluconate (R02035, EC 3.1.1.31). Catalysed by 6-phosphogluconolactonase: pgl (TUM17387_18710).
3) 6-Phospho-D-gluconate <=> 2-Dehydro-3-deoxy-6-phospho-D-gluconate. 6-Phospho-D-gluconate <=> 2-Dehydro-3-deoxy-6-phospho-D-gluconate + H2O (R02036, EC 4.2.1.12). Catalysed by phosphogluconate dehydratase: edd (TUM17387_18720).
4) 2-Dehydro-3-deoxy-6-phospho-D-gluconate <=> D-Glyceraldehyde 3-phosphate + Pyruvate (R05605, EC 4.1.2.14). Catalysed by 2-dehydro-3-deoxyphosphogluconate aldolase / (4S)-4-hydroxy-2-oxoglutarate aldolase: eda (TUM17387_18730).

[Assimilatory sulfate reduction, sulfate => H2S (module M00176, complete in this genome)]
1) Sulfate <=> Adenylyl sulfate. ATP + Sulfate <=> Diphosphate + Adenylyl sulfate (R00529, EC 2.7.7.4). Catalysed by sulfate adenylyltransferase subunit 1: cysN (TUM17387_31180); sulfate adenylyltransferase subunit 2: cysD (TUM17387_31190).
2) Adenylyl sulfate <=> 3'-Phosphoadenylyl sulfate. ATP + Adenylyl sulfate <=> ADP + 3'-Phosphoadenylyl sulfate (R00509, EC 2.7.1.25). Catalysed by adenylylsulfate kinase: cysC (TUM17387_31160).
3) 3'-Phosphoadenylyl sulfate <=> Sulfite. Thioredoxin + 3'-Phosphoadenylyl sulfate <=> Thioredoxin disulfide + Sulfite + Adenosine 3',5'-bisphosphate (R02021, EC 1.8.4.8). Catalysed by phosphoadenosine phosphosulfate reductase: cysH (TUM17387_31230).
4) Sulfite <=> Hydrogen sulfide. Hydrogen sulfide + 3 NADP+ + 3 H2O <=> Sulfite + 3 NADPH + 3 H+ (R00858, EC 1.8.1.2). Catalysed by sulfite reductase (NADPH) flavoprotein alpha-component: cysJ (TUM17387_31250); sulfite reductase (NADPH) hemoprotein beta-component: cysI (TUM17387_31240).

[Phosphate acetyltransferase-acetate kinase pathway, acetyl-CoA => acetate (module M00579, complete in this genome)]
1) Acetyl-CoA <=> Acetyl phosphate. Acetyl-CoA + Orthophosphate <=> CoA + Acetyl phosphate (R00230, EC 2.3.1.8). Catalysed by phosphate acetyltransferase: pta (TUM17387_17660).
2) Acetyl phosphate <=> Acetate. ATP + Acetate <=> ADP + Acetyl phosphate (R00315, EC 2.7.2.1). Catalysed by acetate kinase: ackA (TUM17387_17670).

[Reductive pentose phosphate cycle (Calvin cycle) (module M00165, partly present)]
1) CO2 + D-Ribulose 1,5-bisphosphate <=> 3-Phospho-D-glycerate. Reaction R00024.
2) 3-Phospho-D-glycerate <=> 3-Phospho-D-glyceroyl phosphate. ATP + 3-Phospho-D-glycerate <=> ADP + 3-Phospho-D-glyceroyl phosphate (R01512, EC 2.7.2.3). Catalysed by phosphoglycerate kinase: pgk (TUM17387_30710).
3) 3-Phospho-D-glyceroyl phosphate <=> D-Glyceraldehyde 3-phosphate. D-Glyceraldehyde 3-phosphate + Orthophosphate + NAD+ <=> 3-Phospho-D-glyceroyl phosphate + NADH + H+ (R01061, EC 1.2.1.12). Catalysed by glyceraldehyde 3-phosphate dehydrogenase (phosphorylating): gapA_2 (TUM17387_19150), gapB (TUM17387_19180).
4) D-Glyceraldehyde 3-phosphate <=> Glycerone phosphate (R01015, EC 5.3.1.1). Catalysed by triosephosphate isomerase (TIM): tpiA (TUM17387_28920).
5) D-Glyceraldehyde 3-phosphate + Glycerone phosphate <=> D-Fructose 1,6-bisphosphate. D-Fructose 1,6-bisphosphate <=> Glycerone phosphate + D-Glyceraldehyde 3-phosphate (R01068, EC 4.1.2.13). Catalysed by fructose-bisphosphate aldolase, class II: fba (TUM17387_30700).
6) D-Fructose 1,6-bisphosphate <=> D-Fructose 6-phosphate. D-Fructose 1,6-bisphosphate + H2O <=> D-Fructose 6-phosphate + Orthophosphate (R00762, EC 3.1.3.11). Catalysed by fructose-1,6-bisphosphatase I: fbp (TUM17387_08030).
7) D-Fructose 6-phosphate + D-Glyceraldehyde 3-phosphate <=> D-Erythrose 4-phosphate + D-Xylulose 5-phosphate. Reaction R01067 (tkt1), as in step 1 of module M00007.
8) D-Erythrose 4-phosphate + Glycerone phosphate <=> Sedoheptulose 1,7-bisphosphate. Sedoheptulose 1,7-bisphosphate <=> Glycerone phosphate + D-Erythrose 4-phosphate (R01829, EC 4.1.2.13). Catalysed by fructose-bisphosphate aldolase, class II: fba.
9) From the product of step 7: D-Erythrose 4-phosphate + D-Fructose 6-phosphate <=> Sedoheptulose 7-phosphate + D-Glyceraldehyde 3-phosphate. Reaction R08575 (tal), as in step 2 of module M00007.
10) From the product of step 8: Sedoheptulose 1,7-bisphosphate <=> Sedoheptulose 7-phosphate. Reaction R01845.
11) Sedoheptulose 7-phosphate + D-Glyceraldehyde 3-phosphate <=> D-Ribose 5-phosphate + D-Xylulose 5-phosphate. Reaction R01641 (tkt1), as in step 3 of module M00007.
12) D-Ribose 5-phosphate <=> D-Ribulose 5-phosphate. Reaction R01056 (rpiA), as in step 5 of module M00007.
13) From the product of step 11: D-Xylulose 5-phosphate <=> D-Ribulose 5-phosphate. Reaction R01529 (rpe), as in step 4 of module M00007.
14) D-Ribulose 5-phosphate <=> D-Ribulose 1,5-bisphosphate. ATP + D-Ribulose 5-phosphate <=> ADP + D-Ribulose 1,5-bisphosphate (R01523, EC 2.7.1.19). Catalysed by phosphoribulokinase: TUM17387_06860.

[Pentose phosphate pathway (Pentose phosphate cycle) (module M00004, partly present)]
1) beta-D-Glucose 6-phosphate <=> D-Glucono-1,5-lactone 6-phosphate. Reaction R02736 (zwf), as in step 1 of module M00008. Alternatively: beta-D-Glucose 6-phosphate + NAD+ <=> D-Glucono-1,5-lactone 6-phosphate + NADH + H+ (R10907, EC 1.1.1.363). Catalysed by glucose-6-phosphate 1-dehydrogenase: zwf.
2) D-Glucono-1,5-lactone 6-phosphate <=> 6-Phospho-D-gluconate. Reaction R02035 (pgl), as in step 2 of module M00008.
3) 6-Phospho-D-gluconate <=> D-Ribulose 5-phosphate. Reaction R01528 or R10221.
4) D-Ribulose 5-phosphate <=> D-Xylulose 5-phosphate. Reaction R01529 (rpe), as in step 4 of module M00007.
5) From the product of step 3: D-Ribulose 5-phosphate <=> D-Ribose 5-phosphate. Reaction R01056 (rpiA), as in step 5 of module M00007.
6) D-Ribose 5-phosphate + D-Xylulose 5-phosphate <=> Sedoheptulose 7-phosphate + D-Glyceraldehyde 3-phosphate. Reaction R01641 (tkt1), as in step 3 of module M00007.
7) Sedoheptulose 7-phosphate + D-Glyceraldehyde 3-phosphate <=> D-Erythrose 4-phosphate + D-Fructose 6-phosphate. Reaction R08575 (tal), as in step 2 of module M00007.
8) D-Erythrose 4-phosphate + D-Xylulose 5-phosphate <=> D-Fructose 6-phosphate + D-Glyceraldehyde 3-phosphate. Reaction R01067 (tkt1), as in step 1 of module M00007.
9) D-Fructose 6-phosphate <=> alpha-D-Glucose 6-phosphate. alpha-D-Glucose 6-phosphate <=> D-Fructose 6-phosphate (R13199, EC 5.3.1.9). Catalysed by glucose-6-phosphate isomerase: pgi (TUM17387_11660).
10) alpha-D-Glucose 6-phosphate <=> beta-D-Glucose 6-phosphate (R02739, EC 5.1.3.15, 5.3.1.9). Catalysed by glucose-6-phosphate 1-epimerase: TUM17387_24210; glucose-6-phosphate isomerase: pgi.

[Reductive citrate cycle (Arnon-Buchanan cycle) (module M00173, partly present)]
1) Acetyl-CoA <=> Pyruvate. Reaction R01196 or R10866.
2) Pyruvate <=> Phosphoenolpyruvate. ATP + Pyruvate + H2O <=> AMP + Phosphoenolpyruvate + Orthophosphate (R00199, EC 2.7.9.2). Catalysed by pyruvate, water dikinase: ppsA (TUM17387_23350).
3) Phosphoenolpyruvate <=> Oxaloacetate. Orthophosphate + Oxaloacetate <=> H2O + Phosphoenolpyruvate + CO2 (R00345, EC 4.1.1.31). Catalysed by phosphoenolpyruvate carboxylase: ppc (TUM17387_02370).
4) Oxaloacetate <=> (S)-Malate. Reaction R00342 (mdh), as in step 8 of module M00982.
5) (S)-Malate <=> Fumarate. Reaction R01082 (fumB, fumC), as in step 7 of module M00982.
6) Fumarate <=> Succinate. Reaction R02164 (frdA, sdhA, sdhB, sdhC, sdhD, frdB, frdC_1, frdC_2), as in step 6 of module M00982.
7) Succinate <=> Succinyl-CoA. ATP + Succinate + CoA <=> ADP + Orthophosphate + Succinyl-CoA (R00405, EC 6.2.1.5). Catalysed by succinyl-CoA synthetase alpha subunit: sucD (TUM17387_15620); succinyl-CoA synthetase beta subunit: sucC (TUM17387_15610).
8) Succinyl-CoA <=> 2-Oxoglutarate. Reaction R01197.
9) 2-Oxoglutarate <=> Isocitrate. Isocitrate + NADP+ <=> 2-Oxoglutarate + CO2 + NADPH + H+ (R00267, EC 1.1.1.42). Catalysed by isocitrate dehydrogenase: icd (TUM17387_17050).
10) Isocitrate <=> cis-Aconitate. Isocitrate <=> cis-Aconitate + H2O (R01900, EC 4.2.1.3). Catalysed by aconitate hydratase 2 / 2-methylisocitrate dehydratase: acnB.
11) cis-Aconitate <=> Citrate. Citrate <=> cis-Aconitate + H2O (R01325, EC 4.2.1.3). Catalysed by aconitate hydratase 2 / 2-methylisocitrate dehydratase: acnB.
12) Citrate <=> (3S)-Citryl-CoA. Reaction R01322.
13) (3S)-Citryl-CoA <=> Oxaloacetate + Acetyl-CoA. Reaction R00354.

[Formaldehyde assimilation, serine pathway (module M00346, partly present)]
1) Glycine <=> L-Serine. 5,10-Methylenetetrahydrofolate + Glycine + H2O <=> Tetrahydrofolate + L-Serine (R00945, EC 2.1.2.1). Catalysed by glycine hydroxymethyltransferase: glyA (TUM17387_13000).
2) L-Serine <=> Hydroxypyruvate. L-Serine + Glyoxylate <=> Hydroxypyruvate + Glycine (R00588, EC 2.6.1.45). Catalysed by alanine-glyoxylate transaminase / serine-glyoxylate transaminase / serine-pyruvate transaminase: agxT (TUM17387_35500).
3) Hydroxypyruvate <=> D-Glycerate. D-Glycerate + NAD+ <=> Hydroxypyruvate + NADH + H+ (R01388, EC 1.1.1.29). Catalysed by glycerate dehydrogenase: hprA (TUM17387_09400).
4) D-Glycerate <=> 2-Phospho-D-glycerate. D-Glycerate + ATP <=> 2-Phospho-D-glycerate + ADP (R08572, EC 2.7.1.165). Catalysed by glycerate 2-kinase: garK (TUM17387_25340).
5) 2-Phospho-D-glycerate <=> Phosphoenolpyruvate. 2-Phospho-D-glycerate <=> Phosphoenolpyruvate + H2O (R00658, EC 4.2.1.11). Catalysed by enolase 1/2/3: eno (TUM17387_12420).
6) Phosphoenolpyruvate <=> Oxaloacetate. Reaction R00345 (ppc), as in step 3 of module M00173.
7) Oxaloacetate <=> (S)-Malate. Reaction R00342 (mdh), as in step 8 of module M00982.
8) (S)-Malate <=> L-Malyl-CoA. Reaction R01256.
9) L-Malyl-CoA <=> Glyoxylate. Reaction R00473.
10) Glyoxylate <=> Glycine. Reaction R00588 (agxT), as in step 2 of module M00346.

[Dissimilatory nitrate reduction, nitrate => ammonia (module M00530, partly present)]
1) Nitrate => Nitrite. Nitrite + Acceptor + H2O <=> Nitrate + Reduced acceptor (R00798, EC 1.7.99.-). Catalysed by nitrate reductase (cytochrome): napA_1 (TUM17387_08140), napA_2 (TUM17387_21610); nitrate reductase (cytochrome), electron transfer subunit: napB_1 (TUM17387_08110), napB_2 (TUM17387_21600). Alternatively: 2 Ferrocytochrome + Nitrate <=> 2 Ferricytochrome + Nitrite + H2O (R03071, EC 1.9.6.1). Catalysed by nitrate reductase (cytochrome): napA_1, napA_2.
2) Nitrite <=> Ammonia. Ammonia + 2 H2O + 6 Ferricytochrome c <=> Nitrite + 6 Ferrocytochrome c + 6 H+ (R05712, EC 1.7.2.2). Catalysed by nitrite reductase (cytochrome c-552): nrfA_1 (TUM17387_21640), nrfA_2 (TUM17387_30060).

[Further reactions]
3-Hydroxypropionyl-CoA <=> Propenoyl-CoA. 3-Hydroxypropionyl-CoA <=> Propenoyl-CoA + H2O (R03045, EC 4.2.1.17). Catalysed by 3-hydroxyacyl-CoA dehydrogenase / enoyl-CoA hydratase / 3-hydroxybutyryl-CoA epimerase: fadJ (TUM17387_24300); 3-hydroxyacyl-CoA dehydrogenase / enoyl-CoA hydratase / 3-hydroxybutyryl-CoA epimerase / enoyl-CoA isomerase: fadB (TUM17387_00140).
Propenoyl-CoA <=> Propanoyl-CoA. Propanoyl-CoA + NADP+ <=> Propenoyl-CoA + NADPH + H+ (R00919, EC 1.3.1.-). Catalysed by acrylyl-CoA reductase (NADPH): TUM17387_36510.
Crotonoyl-CoA <=> (S)-3-Hydroxybutanoyl-CoA. (S)-3-Hydroxybutanoyl-CoA <=> Crotonoyl-CoA + H2O (R03026, EC 4.2.1.17). Catalysed by 3-hydroxyacyl-CoA dehydrogenase / enoyl-CoA hydratase / 3-hydroxybutyryl-CoA epimerase: fadJ; 3-hydroxyacyl-CoA dehydrogenase / enoyl-CoA hydratase / 3-hydroxybutyryl-CoA epimerase / enoyl-CoA isomerase: fadB.
(S)-3-Hydroxybutanoyl-CoA <=> Acetoacetyl-CoA. (S)-3-Hydroxybutanoyl-CoA + NAD+ <=> Acetoacetyl-CoA + NADH + H+ (R01975, EC 1.1.1.35). Catalysed by 3-hydroxyacyl-CoA dehydrogenase / enoyl-CoA hydratase / 3-hydroxybutyryl-CoA epimerase: fadJ; 3-hydroxyacyl-CoA dehydrogenase / enoyl-CoA hydratase / 3-hydroxybutyryl-CoA epimerase / enoyl-CoA isomerase: fadB.
Acetoacetyl-CoA <=> Acetyl-CoA. 2 Acetyl-CoA <=> CoA + Acetoacetyl-CoA (R00238, EC 2.3.1.16, 2.3.1.9). Catalysed by acetyl-CoA C-acetyltransferase: ivdA (TUM17387_25900); acetyl-CoA acyltransferase: fadA (TUM17387_00130), fadI (TUM17387_24310).
Acetaldehyde <=> Acetyl-CoA. Acetaldehyde + CoA + NAD+ <=> Acetyl-CoA + NADH + H+ (R00228, EC 1.2.1.10). Catalysed by acetaldehyde dehydrogenase / alcohol dehydrogenase: adhE (TUM17387_18860).
Oxaloacetate + Acetyl-CoA <=> Citrate. Citrate + CoA <=> Acetyl-CoA + H2O + Oxaloacetate (R00351, EC 2.3.3.1, 2.3.3.5). Catalysed by citrate synthase: gltA (TUM17387_15540); 2-methylcitrate synthase: prpC.
Isocitrate <=> Oxalosuccinate. Isocitrate + NADP+ <=> Oxalosuccinate + NADPH + H+ (R01899, EC 1.1.1.42). Catalysed by isocitrate dehydrogenase: icd.
Oxalosuccinate <=> 2-Oxoglutarate. Oxalosuccinate <=> 2-Oxoglutarate + CO2 (R00268, EC 1.1.1.42). Catalysed by isocitrate dehydrogenase: icd.
2-Oxoglutarate <=> L-Glutamate. L-Glutamate + NADP+ + H2O <=> 2-Oxoglutarate + Ammonia + NADPH + H+ (R00248, EC 1.4.1.13). Catalysed by glutamate synthase (NADPH) large chain: gltB (TUM17387_11080); glutamate synthase (NADPH) small chain: gltD (TUM17387_11070).
5-Aminopentanoate <=> 5-Oxopentanoate. 5-Aminopentanoate + 2-Oxoglutarate <=> 5-Oxopentanoate + L-Glutamate (R02274, EC 2.6.1.48). Catalysed by 4-aminobutyrate aminotransferase / (S)-3-amino-2-methylpropionate transaminase / 5-aminovalerate transaminase: puuE (TUM17387_29250).
5-Oxopentanoate <=> Glutarate. 5-Oxopentanoate + NAD+ + H2O <=> Glutarate + NADH + H+ (R02401, EC 1.2.1.20). Catalysed by succinate-semialdehyde dehydrogenase / glutarate-semialdehyde dehydrogenase: TUM17387_13290, puuC (TUM17387_29260).
Glutaryl-CoA <=> Crotonoyl-CoA. Glutaryl-CoA + Electron-transferring flavoprotein <=> Crotonoyl-CoA + Reduced electron-transferring flavoprotein + CO2 (R02488, EC 1.3.8.6). Catalysed by glutaryl-CoA dehydrogenase: TUM17387_09500.
5-Carboxy-2-pentenoyl-CoA <=> (3S)-3-Hydroxyadipyl-CoA. 5-Carboxy-2-pentenoyl-CoA + H2O <=> (3S)-3-Hydroxyadipyl-CoA (R06942, EC 4.2.1.17). Catalysed by 3-hydroxyacyl-CoA dehydrogenase / enoyl-CoA hydratase / 3-hydroxybutyryl-CoA epimerase: fadJ; 3-hydroxyacyl-CoA dehydrogenase / enoyl-CoA hydratase / 3-hydroxybutyryl-CoA epimerase / enoyl-CoA isomerase: fadB.
(3S)-3-Hydroxyadipyl-CoA <=> 3-Oxoadipyl-CoA. (3S)-3-Hydroxyadipyl-CoA + NAD+ <=> 3-Oxoadipyl-CoA + NADH + H+ (R06941, EC 1.1.1.157, 1.1.1.35). Catalysed by 3-hydroxybutyryl-CoA dehydrogenase: hbd (TUM17387_14590); 3-hydroxyacyl-CoA dehydrogenase / enoyl-CoA hydratase / 3-hydroxybutyryl-CoA epimerase: fadJ; 3-hydroxyacyl-CoA dehydrogenase / enoyl-CoA hydratase / 3-hydroxybutyryl-CoA epimerase / enoyl-CoA isomerase: fadB.
3-Oxoadipyl-CoA <=> Succinyl-CoA. Succinyl-CoA + Acetyl-CoA <=> CoA + 3-Oxoadipyl-CoA (R00829, EC 2.3.1.16). Catalysed by acetyl-CoA acyltransferase: fadA, fadI.
Acetate <=> Acetyl-CoA. ATP + Acetate + CoA <=> AMP + Diphosphate + Acetyl-CoA (R00235, EC 6.2.1.1). Catalysed by acetyl-CoA synthetase: acsA (TUM17387_23570).
Formate + Tetrahydrofolate <=> 10-Formyltetrahydrofolate. Tetrahydrofolate + Formate + ATP <=> ADP + Orthophosphate + 10-Formyltetrahydrofolate (R00943, EC 6.3.4.3). Catalysed by formate--tetrahydrofolate ligase: fhs (TUM17387_05570).
10-Formyltetrahydrofolate <=> 5,10-Methenyltetrahydrofolate. 5,10-Methenyltetrahydrofolate + H2O <=> 10-Formyltetrahydrofolate + H+ (R01655, EC 3.5.4.9). Catalysed by methylenetetrahydrofolate dehydrogenase (NADP+) / methenyltetrahydrofolate cyclohydrolase: folD (TUM17387_15830).
5,10-Methenyltetrahydrofolate <=> 5,10-Methylenetetrahydrofolate. 5,10-Methylenetetrahydrofolate + NADP+ <=> 5,10-Methenyltetrahydrofolate + NADPH (R01220, EC 1.5.1.5). Catalysed by methylenetetrahydrofolate dehydrogenase (NADP+) / methenyltetrahydrofolate cyclohydrolase: folD.
5,10-Methylenetetrahydrofolate <=> 5-Methyltetrahydrofolate. 5-Methyltetrahydrofolate + NAD+ <=> 5,10-Methylenetetrahydrofolate + NADH + H+ (R07168, EC 1.5.1.54). Catalysed by methylenetetrahydrofolate reductase (NADH): metF (TUM17387_33510).
(2R)-3-Sulfolactate <=> 3-Sulfopyruvate. (2R)-3-Sulfolactate + NAD+ <=> 3-Sulfopyruvate + NADH + H+ (R07136, EC 1.1.1.37). Catalysed by malate dehydrogenase: mdh.
L-Aspartate <=> 4-Phospho-L-aspartate. ATP + L-Aspartate <=> ADP + 4-Phospho-L-aspartate (R00480, EC 2.7.2.4). Catalysed by aspartate kinase: lysC (TUM17387_07580), TUM17387_12550; bifunctional aspartokinase / homoserine dehydrogenase 1: thrA (TUM17387_11580); bifunctional aspartokinase / homoserine dehydrogenase 2: metL (TUM17387_33540).
4-Phospho-L-aspartate <=> L-Aspartate 4-semialdehyde. L-Aspartate 4-semialdehyde + Orthophosphate + NADP+ <=> 4-Phospho-L-aspartate + NADPH + H+ (R02291, EC 1.2.1.11). Catalysed by aspartate-semialdehyde dehydrogenase: asd (TUM17387_16840).
5-Carboxymethyl-2-hydroxymuconate <=> 5-Carboxy-2-oxohept-3-enedioate (R04379, EC 5.3.3.10). Catalysed by 5-carboxymethyl-2-hydroxymuconate isomerase: TUM17387_23760.
S,S-Dimethyl-beta-propiothetin <=> Dimethyl sulfide + Acrylic acid (R02574, EC 4.4.1.3). Catalysed by dimethylpropiothetin dethiomethylase: TUM17387_36480.
3-Oxopropanoate <=> Acetyl-CoA. 3-Oxopropanoate + CoA + NAD+ <=> Acetyl-CoA + CO2 + NADH + H+ (R00705, EC 1.2.1.18, 1.2.1.27). Catalysed by malonate-semialdehyde dehydrogenase (acetylating) / methylmalonate-semialdehyde dehydrogenase: ivdB (TUM17387_25890), mmsA-1 (TUM17387_29400).
3-Oxopropanoate <=> Acetyl-CoA. 3-Oxopropanoate + CoA + NADP+ <=> Acetyl-CoA + CO2 + NADPH + H+ (R00706, EC 1.2.1.18). Catalysed by malonate-semialdehyde dehydrogenase (acetylating) / methylmalonate-semialdehyde dehydrogenase: ivdB, mmsA-1.
Oxaloacetate <=> Phosphoenolpyruvate. ATP + Oxaloacetate <=> ADP + Phosphoenolpyruvate + CO2 (R00341, EC 4.1.1.49). Catalysed by phosphoenolpyruvate carboxykinase (ATP): pckA (TUM17387_01520).
(S)-Malate <=> Pyruvate + CO2. (S)-Malate + NADP+ <=> Pyruvate + CO2 + NADPH + H+ (R00216, EC 1.1.1.40). Catalysed by malate dehydrogenase (oxaloacetate-decarboxylating)(NADP+): maeB (TUM17387_34330).
3-(Methylthio)propanoyl-CoA <=> 3-(Methylthio)acryloyl-CoA. 3-(Methylthio)propanoyl-CoA + Acceptor <=> 3-(Methylthio)acryloyl-CoA + Reduced acceptor (R11130, EC 1.3.99.41). Catalysed by 3-(methylsulfanyl)propanoyl-CoA dehydrogenase: acdS (TUM17387_20850), TUM17387_24200.
Thiosulfate <=> Tetrathionate. 2 Thiosulfate + 2 Ferricytochrome c <=> Tetrathionate + 2 Ferrocytochrome c (R00029, EC 1.8.2.2). Catalysed by thiosulfate dehydrogenase: TUM17387_33450.
Acetaldehyde <=> Acetate. Acetaldehyde + NADP+ + H2O <=> Acetate + NADPH + H+ (R00711, EC 1.2.1.-). Catalysed by aldehyde dehydrogenase: exaC (TUM17387_36530).
Glycolate <=> Glyoxylate. Glycolate + NAD+ <=> Glyoxylate + NADH + H+ (R00717, EC 1.1.1.29). Catalysed by glycerate dehydrogenase: hprA.
Succinate <=> Fumarate. Succinate + 2 Ferricytochrome c <=> Fumarate + 2 Ferrocytochrome c (R13137, EC 1.3.2.4). Catalysed by fumarate reductase (cytochrome): TUM17387_07670.
Fumarate + Acetoacetate <=> 4-Fumarylacetoacetate. Acetoacetate + Fumarate <=> 4-Fumarylacetoacetate + H2O (R01364, EC 3.7.1.2). Catalysed by fumarylacetoacetate (FAA) hydrolase: fahA (TUM17387_26670).
(S)-Malate <=> Glyoxylate. (S)-Malate + CoA <=> Acetyl-CoA + H2O + Glyoxylate (R00472, EC 2.3.3.9). Catalysed by malate synthase: aceB (TUM17387_26340).
Pyruvate <=> Phosphoenolpyruvate. ATP + Pyruvate <=> ADP + Phosphoenolpyruvate (R00200, EC 2.7.1.40). Catalysed by pyruvate kinase: pykA (TUM17387_18680).
Pyruvate <=> Acetyl-CoA. Pyruvate + CoA + NAD+ <=> Acetyl-CoA + CO2 + NADH + H+ (R00209, EC 1.2.1.104). Catalysed by pyruvate dehydrogenase E1 component: aceE (TUM17387_03850); dihydrolipoyl dehydrogenase: lpdA (TUM17387_03870); pyruvate dehydrogenase E2 component (dihydrolipoyllysine-residue acetyltransferase): aceF (TUM17387_03860).
Pyruvate <=> Acetyl-CoA. Acetyl-CoA + Formate <=> CoA + Pyruvate (R00212, EC 2.3.1.54). Catalysed by formate C-acetyltransferase: pflB (TUM17387_17700).
Succinate semialdehyde <=> Succinate. Succinate semialdehyde + NAD+ + H2O <=> Succinate + NADH + H+ (R00713, EC 1.2.1.16). Catalysed by succinate-semialdehyde dehydrogenase / glutarate-semialdehyde dehydrogenase: TUM17387_13290, puuC.
